A KEGG organism pathway
Organism: Pseudomonas eucalypticola (Prokaryotes > Bacteria > other Gammaproteobacteria > Pseudomonas) (part 2 of 10)
The steps and any description are KEGG's general ones. This genome's genes are matched to them by orthology.

[Reaction sequence 6]
5) Porphobilinogen <=> Hydroxymethylbilane. 4 Porphobilinogen + H2O <=> Hydroxymethylbilane + 4 Ammonia (R00084, EC 2.5.1.61). Catalysed by hydroxymethylbilane synthase: hemC (HWQ56_01320).
6) Hydroxymethylbilane <=> Uroporphyrinogen III. Hydroxymethylbilane <=> Uroporphyrinogen III + H2O (R03165, EC 4.2.1.75). Catalysed by uroporphyrinogen-III synthase: HWQ56_01325.
7) Uroporphyrinogen III <=> Coproporphyrinogen III. Uroporphyrinogen III <=> Coproporphyrinogen III + 4 CO2 (R03197, EC 4.1.1.37). Catalysed by uroporphyrinogen decarboxylase: hemE (HWQ56_02370).
8) Coproporphyrinogen III <=> Protoporphyrinogen IX. Coproporphyrinogen III + Oxygen <=> Protoporphyrinogen IX + 2 CO2 + 2 H2O (R03220, EC 1.3.3.3). Catalysed by coproporphyrinogen III oxidase: hemF (HWQ56_00130). Alternatively: Coproporphyrinogen III + 2 S-Adenosyl-L-methionine <=> Protoporphyrinogen IX + 2 CO2 + 2 L-Methionine + 2 5'-Deoxyadenosine (R06895, EC 1.3.98.3). Catalysed by oxygen-independent coproporphyrinogen III oxidase: hemN (HWQ56_08030).
9) Protoporphyrinogen IX <=> Protoporphyrin. Protoporphyrinogen IX + 3 Acceptor <=> Protoporphyrin + 3 Reduced acceptor (R12605, EC 1.3.99.-). Catalysed by protoporphyrinogen IX oxidase: hemJ (HWQ56_26045).
10) Protoporphyrin <=> Heme. Protoporphyrin + Fe2+ <=> Heme + 2 H+ (R00310, EC 4.98.1.1). Catalysed by protoporphyrin/coproporphyrin ferrochelatase: hemH (HWQ56_04620).

[Reaction sequence 7]
1) 5-Phospho-alpha-D-ribose 1-diphosphate <=> 1-(5-Phospho-D-ribosyl)-ATP. 1-(5-Phospho-D-ribosyl)-ATP + Diphosphate <=> ATP + 5-Phospho-alpha-D-ribose 1-diphosphate (R01071, EC 2.4.2.17). Catalysed by ATP phosphoribosyltransferase: HWQ56_24175; ATP phosphoribosyltransferase regulatory subunit: HWQ56_02810.
2) 1-(5-Phospho-D-ribosyl)-ATP <=> Phosphoribosyl-AMP. 1-(5-Phospho-D-ribosyl)-ATP + H2O <=> Phosphoribosyl-AMP + Diphosphate (R04035, EC 3.6.1.31). Catalysed by phosphoribosyl-ATP pyrophosphohydrolase: HWQ56_02210.
3) Phosphoribosyl-AMP <=> 5-(5-Phospho-D-ribosylaminoformimino)-1-(5-phosphoribosyl)-imidazole-4-carboxamide. Phosphoribosyl-AMP + H2O <=> 5-(5-Phospho-D-ribosylaminoformimino)-1-(5-phosphoribosyl)-imidazole-4-carboxamide (R04037, EC 3.5.4.19). Catalysed by phosphoribosyl-AMP cyclohydrolase: hisI (HWQ56_02215).
4) 5-(5-Phospho-D-ribosylaminoformimino)-1-(5-phosphoribosyl)-imidazole-4-carboxamide <=> N-(5'-Phospho-D-1'-ribulosylformimino)-5-amino-1-(5''-phospho-D-ribosyl)-4-imidazolecarboxamide (R04640, EC 5.3.1.16). Catalysed by phosphoribosylformimino-5-aminoimidazole carboxamide ribotide isomerase: hisA (HWQ56_01940).
5) N-(5'-Phospho-D-1'-ribulosylformimino)-5-amino-1-(5''-phospho-D-ribosyl)-4-imidazolecarboxamide <=> D-erythro-1-(Imidazol-4-yl)glycerol 3-phosphate. N-(5'-Phospho-D-1'-ribulosylformimino)-5-amino-1-(5''-phospho-D-ribosyl)-4-imidazolecarboxamide + L-Glutamine <=> D-erythro-1-(Imidazol-4-yl)glycerol 3-phosphate + 1-(5'-Phosphoribosyl)-5-amino-4-imidazolecarboxamide + L-Glutamate (R04558, EC 4.3.2.10). Catalysed by imidazole glycerol-phosphate synthase subunit HisF: hisF (HWQ56_01945); imidazole glycerol-phosphate synthase subunit HisH: hisH (HWQ56_01930).
6) D-erythro-1-(Imidazol-4-yl)glycerol 3-phosphate <=> 3-(Imidazol-4-yl)-2-oxopropyl phosphate. D-erythro-1-(Imidazol-4-yl)glycerol 3-phosphate <=> 3-(Imidazol-4-yl)-2-oxopropyl phosphate + H2O (R03457, EC 4.2.1.19). Catalysed by imidazoleglycerol-phosphate dehydratase: hisB (HWQ56_01925).
7) 3-(Imidazol-4-yl)-2-oxopropyl phosphate <=> L-Histidinol phosphate. L-Histidinol phosphate + 2-Oxoglutarate <=> 3-(Imidazol-4-yl)-2-oxopropyl phosphate + L-Glutamate (R03243, EC 2.6.1.9). Catalysed by histidinol-phosphate aminotransferase: HWQ56_11630, HWQ56_21410, HWQ56_24165.
8) L-Histidinol phosphate <=> L-Histidinol. L-Histidinol phosphate + H2O <=> L-Histidinol + Orthophosphate (R03013, EC 3.1.3.15). Catalysed by histidinol-phosphatase: HWQ56_06570, HWQ56_27580.
9) L-Histidinol <=> L-Histidinal. L-Histidinol + NAD+ <=> L-Histidinal + NADH + H+ (R03012, EC 1.1.1.23). Catalysed by histidinol dehydrogenase: hisD (HWQ56_24170).
10) L-Histidinal <=> L-Histidine. L-Histidinal + H2O + NAD+ <=> L-Histidine + NADH + H+ (R01163, EC 1.1.1.23). Catalysed by histidinol dehydrogenase: hisD.

[Reaction sequence 8]
1) L-Aspartate <=> 4-Phospho-L-aspartate. ATP + L-Aspartate <=> ADP + 4-Phospho-L-aspartate (R00480, EC 2.7.2.4). Catalysed by aspartate kinase: HWQ56_07130.
2) 4-Phospho-L-aspartate <=> L-Aspartate 4-semialdehyde. L-Aspartate 4-semialdehyde + Orthophosphate + NADP+ <=> 4-Phospho-L-aspartate + NADPH + H+ (R02291, EC 1.2.1.11). Catalysed by aspartate-semialdehyde dehydrogenase: asd (HWQ56_07610).
3) L-Aspartate 4-semialdehyde <=> (2S,4S)-4-Hydroxy-2,3,4,5-tetrahydrodipicolinate. L-Aspartate 4-semialdehyde + Pyruvate <=> (2S,4S)-4-Hydroxy-2,3,4,5-tetrahydrodipicolinate + H2O (R10147, EC 4.3.3.7). Catalysed by 4-hydroxy-tetrahydrodipicolinate synthase: HWQ56_12065, HWQ56_12420, HWQ56_23105.
4) (2S,4S)-4-Hydroxy-2,3,4,5-tetrahydrodipicolinate <=> 2,3,4,5-Tetrahydrodipicolinate. 2,3,4,5-Tetrahydrodipicolinate + NAD+ + H2O <=> (2S,4S)-4-Hydroxy-2,3,4,5-tetrahydrodipicolinate + NADH + H+ (R04198, EC 1.17.1.8). Catalysed by 4-hydroxy-tetrahydrodipicolinate reductase: dapB (HWQ56_03780). Alternatively: 2,3,4,5-Tetrahydrodipicolinate + NADP+ + H2O <=> (2S,4S)-4-Hydroxy-2,3,4,5-tetrahydrodipicolinate + NADPH + H+ (R04199, EC 1.17.1.8). Catalysed by 4-hydroxy-tetrahydrodipicolinate reductase: dapB.
5) 2,3,4,5-Tetrahydrodipicolinate <=> N-Succinyl-2-L-amino-6-oxoheptanedioate. Succinyl-CoA + 2,3,4,5-Tetrahydrodipicolinate + H2O <=> CoA + N-Succinyl-2-L-amino-6-oxoheptanedioate (R04365, EC 2.3.1.117). Catalysed by 2,3,4,5-tetrahydropyridine-2,6-dicarboxylate N-succinyltransferase: dapD (HWQ56_22170).
6) N-Succinyl-2-L-amino-6-oxoheptanedioate <=> N-Succinyl-LL-2,6-diaminoheptanedioate. N-Succinyl-LL-2,6-diaminoheptanedioate + 2-Oxoglutarate <=> N-Succinyl-2-L-amino-6-oxoheptanedioate + L-Glutamate (R04475, EC 2.6.1.17). Catalysed by acetylornithine/N-succinyldiaminopimelate aminotransferase: HWQ56_20140; N-succinyldiaminopimelate aminotransferase: HWQ56_12240, dapC (HWQ56_22155).
7) N-Succinyl-LL-2,6-diaminoheptanedioate <=> LL-2,6-Diaminoheptanedioate. N-Succinyl-LL-2,6-diaminoheptanedioate + H2O <=> Succinate + LL-2,6-Diaminoheptanedioate (R02734, EC 3.5.1.18). Catalysed by succinyl-diaminopimelate desuccinylase: dapE (HWQ56_22220).
8) LL-2,6-Diaminoheptanedioate <=> meso-2,6-Diaminoheptanedioate (R02735, EC 5.1.1.7). Catalysed by diaminopimelate epimerase: dapF (HWQ56_01265), HWQ56_22745.
9) meso-2,6-Diaminoheptanedioate <=> L-Lysine. meso-2,6-Diaminoheptanedioate <=> L-Lysine + CO2 (R00451, EC 4.1.1.20). Catalysed by diaminopimelate decarboxylase: lysA (HWQ56_01270), lysA (HWQ56_20060).

[Reaction sequence 9]
1) Cob(II)yrinate a,c diamide <=> Adenosyl cobyrinate a,c diamide. 2 ATP + 2 Cob(II)yrinate a,c diamide + [Reduced NADPH---hemoprotein reductase] <=> 2 Triphosphate + 2 Adenosyl cobyrinate a,c diamide + [Oxidized NADPH---hemoprotein reductase] (R12184, EC 2.5.1.17). Catalysed by cob(I)alamin adenosyltransferase: HWQ56_23935; cob(I)alamin adenosyltransferase: cobO (HWQ56_06865).
2) Adenosyl cobyrinate a,c diamide <=> Adenosyl cobyrinate hexaamide. Adenosyl cobyrinate a,c diamide + 4 L-Glutamine + 4 ATP + 4 H2O <=> Adenosyl cobyrinate hexaamide + 4 L-Glutamate + 4 Orthophosphate + 4 ADP (R05225, EC 6.3.5.10). Catalysed by adenosylcobyric acid synthase: HWQ56_06890.
3) Adenosyl cobyrinate hexaamide <=> Adenosyl cobinamide. ATP + Adenosyl cobyrinate hexaamide + (R)-1-Aminopropan-2-ol <=> ADP + Orthophosphate + Adenosyl cobinamide (R07302, EC 6.3.1.10). Catalysed by cobalamin biosynthesis protein CobC: HWQ56_06885; adenosylcobinamide-phosphate synthase: HWQ56_06880.
4) Adenosyl cobinamide <=> Adenosyl cobinamide phosphate. Adenosyl cobinamide + ATP <=> Adenosyl cobinamide phosphate + ADP (R05221, EC 2.7.1.156). Catalysed by adenosylcobinamide kinase / adenosylcobinamide-phosphate guanylyltransferase: cobU (HWQ56_06895). Alternatively: Adenosyl cobinamide + GTP <=> Adenosyl cobinamide phosphate + GDP (R06558, EC 2.7.1.156). Catalysed by adenosylcobinamide kinase / adenosylcobinamide-phosphate guanylyltransferase: cobU.
Alternative to steps 3-4: Adenosyl cobyrinate hexaamide <=> Adenosyl cobinamide phosphate. Adenosyl cobyrinate hexaamide + D-1-Aminopropan-2-ol O-phosphate + ATP <=> Adenosyl cobinamide phosphate + ADP + Orthophosphate (R06529, EC 6.3.1.10). Catalysed by cobalamin biosynthesis protein CobC: HWQ56_06885; adenosylcobinamide-phosphate synthase: HWQ56_06880.
5) Adenosyl cobinamide phosphate <=> Adenosine-GDP-cobinamide. Adenosyl cobinamide phosphate + GTP <=> Adenosine-GDP-cobinamide + Diphosphate (R05222, EC 2.7.7.62). Catalysed by adenosylcobinamide kinase / adenosylcobinamide-phosphate guanylyltransferase: cobU.
6) New starting compound: Dimethylbenzimidazole <=> N1-(5-Phospho-alpha-D-ribosyl)-5,6-dimethylbenzimidazole. Nicotinate D-ribonucleotide + Dimethylbenzimidazole <=> Nicotinate + N1-(5-Phospho-alpha-D-ribosyl)-5,6-dimethylbenzimidazole + H+ (R04148, EC 2.4.2.21). Catalysed by nicotinate-nucleotide--dimethylbenzimidazole phosphoribosyltransferase: cobT (HWQ56_06900).
7) N1-(5-Phospho-alpha-D-ribosyl)-5,6-dimethylbenzimidazole <=> alpha-Ribazole. N1-(5-Phospho-alpha-D-ribosyl)-5,6-dimethylbenzimidazole + H2O <=> alpha-Ribazole + Orthophosphate (R04594, EC 3.1.3.73). Catalysed by alpha-ribazole phosphatase: HWQ56_06905.
8) Adenosine-GDP-cobinamide + alpha-Ribazole <=> Cobamide coenzyme. Cobamide coenzyme + GMP <=> Adenosine-GDP-cobinamide + alpha-Ribazole (R05223, EC 2.7.8.26). Catalysed by adenosylcobinamide-GDP ribazoletransferase: HWQ56_06910.

[Reaction sequence 10]
1) Malonyl-[acyl-carrier protein] <=> Malonyl-[acp] methyl ester. S-Adenosyl-L-methionine + Malonyl-[acyl-carrier protein] <=> S-Adenosyl-L-homocysteine + Malonyl-[acp] methyl ester (R09543, EC 2.1.1.197). Catalysed by malonyl-CoA O-methyltransferase: bioC (HWQ56_26440).
2) Malonyl-[acp] methyl ester <=> 3-Ketoglutaryl-[acp] methyl ester. Malonyl-[acp] methyl ester + Malonyl-[acyl-carrier protein] <=> 3-Ketoglutaryl-[acp] methyl ester + CO2 + Acyl-carrier protein (R10115, EC 2.3.1.179, 2.3.1.41). Catalysed by 3-oxoacyl-[acyl-carrier-protein] synthase I: fabB; 3-oxoacyl-[acyl-carrier-protein] synthase II: fabF.
3) 3-Ketoglutaryl-[acp] methyl ester <=> 3-Hydroxyglutaryl-[acp] methyl ester. 3-Ketoglutaryl-[acp] methyl ester + NADPH + H+ <=> 3-Hydroxyglutaryl-[acp] methyl ester + NADP+ (R10116, EC 1.1.1.100). Catalysed by 3-oxoacyl-[acyl-carrier protein] reductase: HWQ56_03355, HWQ56_10510, HWQ56_13460, fabG, HWQ56_21035.
4) 3-Hydroxyglutaryl-[acp] methyl ester <=> Enoylglutaryl-[acp] methyl ester. 3-Hydroxyglutaryl-[acp] methyl ester <=> Enoylglutaryl-[acp] methyl ester + H2O (R10117, EC 4.2.1.59). Catalysed by 3-hydroxyacyl-[acyl-carrier-protein] dehydratase: fabZ.
5) Enoylglutaryl-[acp] methyl ester <=> Glutaryl-[acp] methyl ester. Enoylglutaryl-[acp] methyl ester + NADPH + H+ <=> Glutaryl-[acp] methyl ester + NADP+ (R10118, EC 1.3.1.10). Catalysed by enoyl-[acyl-carrier protein] reductase I: HWQ56_21055.
6) Glutaryl-[acp] methyl ester <=> 3-Ketopimeloyl-[acp] methyl ester. Glutaryl-[acp] methyl ester + Malonyl-[acyl-carrier protein] <=> 3-Ketopimeloyl-[acp] methyl ester + CO2 + Acyl-carrier protein (R10119, EC 2.3.1.179, 2.3.1.41). Catalysed by 3-oxoacyl-[acyl-carrier-protein] synthase I: fabB; 3-oxoacyl-[acyl-carrier-protein] synthase II: fabF.
7) 3-Ketopimeloyl-[acp] methyl ester <=> 3-Hydroxypimeloyl-[acp] methyl ester. 3-Ketopimeloyl-[acp] methyl ester + NADPH + H+ <=> 3-Hydroxypimeloyl-[acp] methyl ester + NADP+ (R10120, EC 1.1.1.100). Catalysed by 3-oxoacyl-[acyl-carrier protein] reductase: HWQ56_03355, HWQ56_10510, HWQ56_13460, fabG, HWQ56_21035.
8) 3-Hydroxypimeloyl-[acp] methyl ester <=> Enoylpimeloyl-[acp] methyl ester. 3-Hydroxypimeloyl-[acp] methyl ester <=> Enoylpimeloyl-[acp] methyl ester + H2O (R10121, EC 4.2.1.59). Catalysed by 3-hydroxyacyl-[acyl-carrier-protein] dehydratase: fabZ.
9) Enoylpimeloyl-[acp] methyl ester <=> Pimeloyl-[acyl-carrier protein] methyl ester. Enoylpimeloyl-[acp] methyl ester + NADPH + H+ <=> Pimeloyl-[acyl-carrier protein] methyl ester + NADP+ (R10122, EC 1.3.1.10). Catalysed by enoyl-[acyl-carrier protein] reductase I: HWQ56_21055.
10) Pimeloyl-[acyl-carrier protein] methyl ester <=> Pimeloyl-[acyl-carrier protein]. Pimeloyl-[acyl-carrier protein] methyl ester + H2O <=> Pimeloyl-[acyl-carrier protein] + Methanol (R09725, EC 3.1.1.85). Catalysed by pimeloyl-[acyl-carrier protein] methyl ester esterase: HWQ56_26445.

[Reaction sequence 11]
1) GTP <=> 2,5-Diamino-6-(5-phospho-D-ribosylamino)pyrimidin-4(3H)-one. GTP + 4 H2O <=> Formate + 2,5-Diamino-6-(5-phospho-D-ribosylamino)pyrimidin-4(3H)-one + 2 Orthophosphate (R00425, EC 3.5.4.25). Catalysed by GTP cyclohydrolase II: ribA (HWQ56_25630); 3,4-dihydroxy 2-butanone 4-phosphate synthase / GTP cyclohydrolase II: HWQ56_04290, ribB (HWQ56_25660).
2) 2,5-Diamino-6-(5-phospho-D-ribosylamino)pyrimidin-4(3H)-one <=> 5-Amino-6-(5'-phosphoribosylamino)uracil. 2,5-Diamino-6-(5-phospho-D-ribosylamino)pyrimidin-4(3H)-one + H2O <=> 5-Amino-6-(5'-phosphoribosylamino)uracil + Ammonia (R03459, EC 3.5.4.26). Catalysed by diaminohydroxyphosphoribosylaminopyrimidine deaminase / 5-amino-6-(5-phosphoribosylamino)uracil reductase: ribD (HWQ56_25670).
3) 5-Amino-6-(5'-phosphoribosylamino)uracil <=> 5-Amino-6-(5'-phospho-D-ribitylamino)uracil. 5-Amino-6-(5'-phospho-D-ribitylamino)uracil + NADP+ <=> 5-Amino-6-(5'-phosphoribosylamino)uracil + NADPH + H+ (R03458, EC 1.1.1.193). Catalysed by diaminohydroxyphosphoribosylaminopyrimidine deaminase / 5-amino-6-(5-phosphoribosylamino)uracil reductase: ribD.
4) 5-Amino-6-(5'-phospho-D-ribitylamino)uracil <=> 5-Amino-6-(1-D-ribitylamino)uracil. 5-Amino-6-(5'-phospho-D-ribitylamino)uracil + H2O <=> 5-Amino-6-(1-D-ribitylamino)uracil + Orthophosphate (R07280, EC 3.1.3.104). Catalysed by FMN hydrolase / 5-amino-6-(5-phospho-D-ribitylamino)uracil phosphatase: HWQ56_01250.
5) New starting compound: D-Ribulose 5-phosphate <=> L-3,4-Dihydroxybutan-2-one 4-phosphate. D-Ribulose 5-phosphate <=> L-3,4-Dihydroxybutan-2-one 4-phosphate + Formate (R07281, EC 4.1.99.12). Catalysed by 3,4-dihydroxy 2-butanone 4-phosphate synthase / GTP cyclohydrolase II: HWQ56_04290, ribB.
6) 5-Amino-6-(1-D-ribitylamino)uracil + L-3,4-Dihydroxybutan-2-one 4-phosphate <=> 6,7-Dimethyl-8-(D-ribityl)lumazine. 5-Amino-6-(1-D-ribitylamino)uracil + L-3,4-Dihydroxybutan-2-one 4-phosphate <=> 6,7-Dimethyl-8-(D-ribityl)lumazine + 2 H2O + Orthophosphate (R04457, EC 2.5.1.78). Catalysed by 6,7-dimethyl-8-ribityllumazine synthase: HWQ56_07120, ribE (HWQ56_25655).
7) 6,7-Dimethyl-8-(D-ribityl)lumazine <=> Riboflavin. 2 6,7-Dimethyl-8-(D-ribityl)lumazine <=> Riboflavin + 5-Amino-6-(1-D-ribitylamino)uracil (R00066, EC 2.5.1.9). Catalysed by riboflavin synthase: HWQ56_25665.
8) Riboflavin <=> FMN. ATP + Riboflavin <=> ADP + FMN (R00549, EC 2.7.1.26). Catalysed by riboflavin kinase / FMN adenylyltransferase: ribF (HWQ56_24795).
9) FMN <=> FAD. ATP + FMN <=> Diphosphate + FAD (R00161, EC 2.7.7.2). Catalysed by riboflavin kinase / FMN adenylyltransferase: ribF.

[Reaction sequence 12]
1) L-Leucine <=> 4-Methyl-2-oxopentanoate. L-Leucine + 2-Oxoglutarate <=> 4-Methyl-2-oxopentanoate + L-Glutamate (R01090, EC 2.6.1.42). Catalysed by branched-chain amino acid aminotransferase: HWQ56_15680.
2) 4-Methyl-2-oxopentanoate + Enzyme N6-(lipoyl)lysine => [Dihydrolipoyllysine-residue (2-methylpropanoyl)transferase] S-(3-methylbutanoyl)dihydrolipoyllysine. 4-Methyl-2-oxopentanoate + Thiamin diphosphate <=> 3-Methyl-1-hydroxybutyl-ThPP + CO2 (R07601, EC 1.2.4.4). Catalysed by 2-oxoisovalerate dehydrogenase E1 component subunit alpha: pdhA (HWQ56_04885); 2-oxoisovalerate dehydrogenase E1 component subunit beta: HWQ56_04890. Then: 3-Methyl-1-hydroxybutyl-ThPP + Enzyme N6-(lipoyl)lysine <=> [Dihydrolipoyllysine-residue (2-methylpropanoyl)transferase] S-(3-methylbutanoyl)dihydrolipoyllysine + Thiamin diphosphate (R07602, EC 1.2.4.4). Catalysed by 2-oxoisovalerate dehydrogenase E1 component subunit alpha: pdhA; 2-oxoisovalerate dehydrogenase E1 component subunit beta: HWQ56_04890.
3) [Dihydrolipoyllysine-residue (2-methylpropanoyl)transferase] S-(3-methylbutanoyl)dihydrolipoyllysine <=> 3-Methylbutanoyl-CoA + Enzyme N6-(dihydrolipoyl)lysine. 3-Methylbutanoyl-CoA + Enzyme N6-(dihydrolipoyl)lysine <=> CoA + [Dihydrolipoyllysine-residue (2-methylpropanoyl)transferase] S-(3-methylbutanoyl)dihydrolipoyllysine (R04097, EC 2.3.1.168). Catalysed by 2-oxoisovalerate dehydrogenase E2 component (dihydrolipoyl transacylase): HWQ56_04895.
4) Enzyme N6-(dihydrolipoyl)lysine <=> Enzyme N6-(lipoyl)lysine. Reaction R07618 (lpdA), as in step 6 of reaction sequence 3.
5) From the product of step 3: 3-Methylbutanoyl-CoA <=> 3-Methylcrotonyl-CoA. 3-Methylbutanoyl-CoA + FAD <=> 3-Methylcrotonyl-CoA + FADH2 (R04095, EC 1.3.8.4, 1.3.8.7). Catalysed by acyl-CoA dehydrogenase: HWQ56_11020; isovaleryl-CoA dehydrogenase: HWQ56_11000.
6) 3-Methylcrotonyl-CoA <=> 3-Methylglutaconyl-CoA. ATP + 3-Methylcrotonyl-CoA + HCO3- <=> ADP + Orthophosphate + 3-Methylglutaconyl-CoA (R04138, EC 6.4.1.4). Catalysed by 3-methylcrotonyl-CoA carboxylase alpha subunit: HWQ56_10985; 3-methylcrotonyl-CoA carboxylase beta subunit: HWQ56_10995.
7) 3-Methylglutaconyl-CoA <=> (S)-3-Hydroxy-3-methylglutaryl-CoA. (S)-3-Hydroxy-3-methylglutaryl-CoA <=> 3-Methylglutaconyl-CoA + H2O (R02085, EC 4.2.1.18). Catalysed by methylglutaconyl-CoA hydratase: HWQ56_10990.
8) (S)-3-Hydroxy-3-methylglutaryl-CoA <=> Acetoacetate. (S)-3-Hydroxy-3-methylglutaryl-CoA <=> Acetyl-CoA + Acetoacetate (R01360, EC 4.1.3.4). Catalysed by hydroxymethylglutaryl-CoA lyase: HWQ56_11005, HWQ56_17900.

[Reaction sequence 13]
1) Chorismate <=> 4-Hydroxybenzoate. 4-Hydroxybenzoate + Pyruvate <=> Chorismate (R01302, EC 4.1.3.40). Catalysed by chorismate lyase: HWQ56_28240.
2) 4-Hydroxybenzoate + all-trans-Polyprenyl diphosphate <=> 4-Hydroxy-3-polyprenylbenzoate. all-trans-Polyprenyl diphosphate + 4-Hydroxybenzoate <=> 4-Hydroxy-3-polyprenylbenzoate + Diphosphate (R05000, EC 2.5.1.39). Catalysed by 4-hydroxybenzoate polyprenyltransferase: ubiA (HWQ56_28245).
3) 4-Hydroxy-3-polyprenylbenzoate <=> 2-Polyprenylphenol. 2-Polyprenylphenol + CO2 <=> 4-Hydroxy-3-polyprenylbenzoate (R04985, EC 4.1.1.98). Catalysed by 4-hydroxy-3-polyprenylbenzoate decarboxylase: ubiD (HWQ56_01460); flavin prenyltransferase: HWQ56_25485.
4) 2-Polyprenylphenol <=> 2-Polyprenyl-6-hydroxyphenol. 2-Polyprenylphenol + NADPH + H+ + Oxygen <=> 2-Polyprenyl-6-hydroxyphenol + NADP+ + H2O (R08768, EC 1.14.13.240). Catalysed by 2-polyprenylphenol 6-hydroxylase: HWQ56_01540.
5) 2-Polyprenyl-6-hydroxyphenol <=> 2-Polyprenyl-6-methoxyphenol. 2-Polyprenyl-6-hydroxyphenol + S-Adenosyl-L-methionine <=> 2-Polyprenyl-6-methoxyphenol + S-Adenosyl-L-homocysteine (R08769, EC 2.1.1.222). Catalysed by 2-polyprenyl-6-hydroxyphenyl methylase / 3-demethylubiquinone-9 3-methyltransferase: ubiG (HWQ56_21450).
6) 2-Polyprenyl-6-methoxyphenol <=> 2-Methoxy-6-all-trans-polyprenyl-1,4-benzoquinol. 2-Polyprenyl-6-methoxyphenol + Oxygen <=> 2-Methoxy-6-all-trans-polyprenyl-1,4-benzoquinol + H2O (R12658, EC 1.14.13.-). Catalysed by 2-octaprenyl-6-methoxyphenol hydroxylase: ubiH (HWQ56_01535).
7) 2-Methoxy-6-all-trans-polyprenyl-1,4-benzoquinol <=> 5-Methoxy-2-methyl-3-(all-trans-polyprenyl)benzene-1,4-diol. S-Adenosyl-L-methionine + 2-Methoxy-6-all-trans-polyprenyl-1,4-benzoquinol <=> S-Adenosyl-L-homocysteine + 5-Methoxy-2-methyl-3-(all-trans-polyprenyl)benzene-1,4-diol (R09737, EC 2.1.1.201). Catalysed by demethylmenaquinone methyltransferase / 2-methoxy-6-polyprenyl-1,4-benzoquinol methylase: ubiE (HWQ56_02230).
8) 5-Methoxy-2-methyl-3-(all-trans-polyprenyl)benzene-1,4-diol <=> 3-Demethylubiquinol. 5-Methoxy-2-methyl-3-(all-trans-polyprenyl)benzene-1,4-diol + Reduced acceptor + Oxygen <=> 3-Demethylubiquinol + Acceptor + H2O (R12067, EC 1.14.99.60). Catalysed by 3-demethoxyubiquinol 3-hydroxylase: coq7 (HWQ56_26070).
9) 3-Demethylubiquinol <=> Ubiquinol. S-Adenosyl-L-methionine + 3-Demethylubiquinol <=> S-Adenosyl-L-homocysteine + Ubiquinol (R12657, EC 2.1.1.64). Catalysed by 2-polyprenyl-6-hydroxyphenyl methylase / 3-demethylubiquinone-9 3-methyltransferase: ubiG.

[Reaction sequence 14 (genes listed for only part of it)]
1) L-Lysine <=> 5-Aminopentanamide. L-Lysine + Oxygen <=> 5-Aminopentanamide + CO2 + H2O (R00449, EC 1.13.12.2). Catalysed by lysine 2-monooxygenase: HWQ56_26295.
2) 5-Aminopentanamide <=> 5-Aminopentanoate. 5-Aminopentanamide + H2O <=> 5-Aminopentanoate + Ammonia (R02273, EC 3.5.1.30). Catalysed by 5-aminopentanamidase: HWQ56_26300.
3) 5-Aminopentanoate <=> 5-Oxopentanoate. 5-Aminopentanoate + 2-Oxoglutarate <=> 5-Oxopentanoate + L-Glutamate (R02274, EC 2.6.1.48). Catalysed by 4-aminobutyrate aminotransferase / (S)-3-amino-2-methylpropionate transaminase / 5-aminovalerate transaminase: gabT (HWQ56_16935); 5-aminovalerate/4-aminobutyrate aminotransferase: gabT (HWQ56_00945).
4) 5-Oxopentanoate <=> Glutarate. 5-Oxopentanoate + NAD+ + H2O <=> Glutarate + NADH + H+ (R02401, EC 1.2.1.20). Catalysed by succinate-semialdehyde dehydrogenase / glutarate-semialdehyde dehydrogenase: gabD (HWQ56_00940), gabD (HWQ56_10230), HWQ56_14750, HWQ56_16945, HWQ56_18835.
5) Glutarate + 2-Oxoglutarate <=> (S)-2-Hydroxyglutarate + Succinate. Reaction R12216. No gene is listed for this step.
6) (S)-2-Hydroxyglutarate <=> 2-Oxoglutarate. Reaction R12217. No gene is listed for this step.
7) From the product of step 4: Glutarate <=> Glutaryl-CoA. Glutarate + Succinyl-CoA <=> Glutaryl-CoA + Succinate (R13035, EC 2.8.3.-). Catalysed by glutaryl-CoA transferase: HWQ56_00585.
8) Glutaryl-CoA <=> Crotonoyl-CoA. Glutaryl-CoA + Electron-transferring flavoprotein <=> Crotonoyl-CoA + Reduced electron-transferring flavoprotein + CO2 (R02488, EC 1.3.8.6). Catalysed by glutaryl-CoA dehydrogenase: HWQ56_00580.
9) Crotonoyl-CoA <=> (S)-3-Hydroxybutanoyl-CoA. Reaction R03026 (HWQ56_15140, HWQ56_16635, fadB), as in step 26 of reaction sequence 2.
10) (S)-3-Hydroxybutanoyl-CoA <=> Acetoacetyl-CoA. Reaction R01975 (fadB), as in step 27 of reaction sequence 2.
11) Acetoacetyl-CoA <=> Acetyl-CoA. Reaction R00238 (HWQ56_03360, HWQ56_15415, HWQ56_16645, fadA, HWQ56_21510), as in step 28 of reaction sequence 2.

[Reaction sequence 15]
1) Oxaloacetate + Propanoyl-CoA <=> 2-Methylcitrate. 2-Methylcitrate + CoA <=> Propanoyl-CoA + Oxaloacetate + H2O (R00931, EC 2.3.3.5). Catalysed by 2-methylcitrate synthase: prpC.
2) 2-Methylcitrate <=> 2-Methyl-trans-aconitate. 2-Methylcitrate <=> 2-Methyl-trans-aconitate + H2O (R11263, EC 4.2.1.117). Catalysed by 2-methylcitrate dehydratase (2-methyl-trans-aconitate forming): acnD (HWQ56_12700).
3) 2-Methyl-trans-aconitate <=> (Z)-But-2-ene-1,2,3-tricarboxylate (R11264, EC 5.3.3.-). Catalysed by 2-methylaconitate isomerase: prpF (HWQ56_12695).
Alternative to steps 2-3: 2-Methylcitrate <=> (Z)-But-2-ene-1,2,3-tricarboxylate. 2-Methylcitrate <=> (Z)-But-2-ene-1,2,3-tricarboxylate + H2O (R04424, EC 4.2.1.79). Catalysed by 2-methylcitrate dehydratase: prpD (HWQ56_08900).
4) (Z)-But-2-ene-1,2,3-tricarboxylate <=> (2S,3R)-3-Hydroxybutane-1,2,3-tricarboxylate. (2S,3R)-3-Hydroxybutane-1,2,3-tricarboxylate <=> (Z)-But-2-ene-1,2,3-tricarboxylate + H2O (R04425, EC 4.2.1.99). Catalysed by aconitate hydratase 2 / 2-methylisocitrate dehydratase: acnB; aconitate hydratase A / 2-methylisocitrate dehydratase: acnA.
5) (2S,3R)-3-Hydroxybutane-1,2,3-tricarboxylate <=> Succinate. (2S,3R)-3-Hydroxybutane-1,2,3-tricarboxylate <=> Pyruvate + Succinate (R00409, EC 4.1.3.30). Catalysed by isocitrate/methylisocitrate lyase: aceA (HWQ56_09565); methylisocitrate lyase: prpB (HWQ56_12710).
6) Succinate <=> Fumarate. Reaction R02164 (HWQ56_08685, HWQ56_08690, sdhC, sdhD), as in step 8 of reaction sequence 3.
7) Fumarate <=> (S)-Malate. Reaction R01082 (HWQ56_23735, HWQ56_21500, HWQ56_24275), as in step 9 of reaction sequence 3.
8) (S)-Malate <=> Oxaloacetate. Reaction R00361 (mqo), as in step 10 of reaction sequence 3.

[Reaction sequence 16]
1) ADP <=> dADP. dADP + Thioredoxin disulfide + H2O <=> Thioredoxin + ADP (R02017, EC 1.17.4.1). Catalysed by ribonucleoside-diphosphate reductase alpha chain: HWQ56_22645; ribonucleoside-diphosphate reductase beta chain: HWQ56_22650.
2) dADP <=> dATP. ATP + dADP <=> ADP + dATP (R01137, EC 2.7.4.6). Catalysed by nucleoside-diphosphate kinase: ndk (HWQ56_05655).
3) New starting compound: GDP <=> dGDP. dGDP + Thioredoxin disulfide + H2O <=> GDP + Thioredoxin (R02019, EC 1.17.4.1). Catalysed by ribonucleoside-diphosphate reductase alpha chain: HWQ56_22645; ribonucleoside-diphosphate reductase beta chain: HWQ56_22650.
4) dGDP <=> dGTP. ATP + dGDP <=> ADP + dGTP (R01857, EC 2.7.4.6). Catalysed by nucleoside-diphosphate kinase: ndk.
5) New starting compound: CDP <=> dCDP. dCDP + Thioredoxin disulfide + H2O <=> Thioredoxin + CDP (R02024, EC 1.17.4.1). Catalysed by ribonucleoside-diphosphate reductase alpha chain: HWQ56_22645; ribonucleoside-diphosphate reductase beta chain: HWQ56_22650.
6) dCDP <=> dCTP. ATP + dCDP <=> ADP + dCTP (R02326, EC 2.7.4.6). Catalysed by nucleoside-diphosphate kinase: ndk.
7) New starting compound: UDP <=> dUDP. dUDP + Thioredoxin disulfide + H2O <=> Thioredoxin + UDP (R02018, EC 1.17.4.1). Catalysed by ribonucleoside-diphosphate reductase alpha chain: HWQ56_22645; ribonucleoside-diphosphate reductase beta chain: HWQ56_22650.
8) dUDP <=> dUTP. ATP + dUDP <=> ADP + dUTP (R02331, EC 2.7.4.6). Catalysed by nucleoside-diphosphate kinase: ndk.

[Reaction sequence 17]
1) Oxaloacetate <=> Phosphoenolpyruvate. ATP + Oxaloacetate <=> ADP + Phosphoenolpyruvate + CO2 (R00341, EC 4.1.1.49). Catalysed by phosphoenolpyruvate carboxykinase (ATP): HWQ56_01660.
2) Phosphoenolpyruvate <=> 2-Phospho-D-glycerate. 2-Phospho-D-glycerate <=> Phosphoenolpyruvate + H2O (R00658, EC 4.2.1.11). Catalysed by enolase 1/2/3: eno (HWQ56_22040).
3) 2-Phospho-D-glycerate <=> 3-Phospho-D-glycerate (R01518, EC 5.4.2.12). Catalysed by 2,3-bisphosphoglycerate-independent phosphoglycerate mutase: HWQ56_01970.
4) 3-Phospho-D-glycerate <=> 3-Phospho-D-glyceroyl phosphate. ATP + 3-Phospho-D-glycerate <=> ADP + 3-Phospho-D-glyceroyl phosphate (R01512, EC 2.7.2.3). Catalysed by phosphoglycerate kinase: HWQ56_26855.
5) 3-Phospho-D-glyceroyl phosphate <=> D-Glyceraldehyde 3-phosphate. D-Glyceraldehyde 3-phosphate + Orthophosphate + NAD+ <=> 3-Phospho-D-glyceroyl phosphate + NADH + H+ (R01061, EC 1.2.1.12). Catalysed by glyceraldehyde 3-phosphate dehydrogenase (phosphorylating): gap (HWQ56_05305), HWQ56_10065.
6) D-Glyceraldehyde 3-phosphate <=> Glycerone phosphate (R01015, EC 5.3.1.1). Catalysed by triosephosphate isomerase (TIM): HWQ56_03830.
7) Glycerone phosphate + D-Glyceraldehyde 3-phosphate <=> D-Fructose 1,6-bisphosphate. D-Fructose 1,6-bisphosphate <=> Glycerone phosphate + D-Glyceraldehyde 3-phosphate (R01068, EC 4.1.2.13). Catalysed by fructose-bisphosphate aldolase, class I: HWQ56_14320; fructose-bisphosphate aldolase, class II: fba (HWQ56_26840).
8) D-Fructose 1,6-bisphosphate <=> D-Fructose 6-phosphate. D-Fructose 1,6-bisphosphate + H2O <=> D-Fructose 6-phosphate + Orthophosphate (R00762, EC 3.1.3.11). Catalysed by fructose-1,6-bisphosphatase I: HWQ56_02060.

[Reaction sequence 18]
1) Benzoate <=> (1R,6S)-1,6-Dihydroxycyclohexa-2,4-diene-1-carboxylate. Benzoate + NADH + H+ + Oxygen <=> (1R,6S)-1,6-Dihydroxycyclohexa-2,4-diene-1-carboxylate + NAD+ (R05621, EC 1.14.12.10). Catalysed by benzoate/toluate 1,2-dioxygenase subunit alpha: benA (HWQ56_13950); benzoate/toluate 1,2-dioxygenase subunit beta: benB (HWQ56_13955); benzoate/toluate 1,2-dioxygenase reductase component: HWQ56_13960.
2) (1R,6S)-1,6-Dihydroxycyclohexa-2,4-diene-1-carboxylate <=> Catechol. (1R,6S)-1,6-Dihydroxycyclohexa-2,4-diene-1-carboxylate + NAD+ <=> Catechol + NADH + CO2 + H+ (R00813, EC 1.3.1.25). Catalysed by dihydroxycyclohexadiene carboxylate dehydrogenase: HWQ56_13965.
3) New starting compound: Toluate <=> cis-1,2-Dihydroxy-4-methylcyclohexa-3,5-diene-1-carboxylate. Toluate + Oxygen + NADH + H+ <=> cis-1,2-Dihydroxy-4-methylcyclohexa-3,5-diene-1-carboxylate + NAD+ (R05290, EC 1.14.12.-). Catalysed by benzoate/toluate 1,2-dioxygenase subunit alpha: benA; benzoate/toluate 1,2-dioxygenase subunit beta: benB; benzoate/toluate 1,2-dioxygenase reductase component: HWQ56_13960.
4) cis-1,2-Dihydroxy-4-methylcyclohexa-3,5-diene-1-carboxylate <=> 4-Methylcatechol. cis-1,2-Dihydroxy-4-methylcyclohexa-3,5-diene-1-carboxylate + NAD+ <=> 4-Methylcatechol + CO2 + NADH + H+ (R05292, EC 1.3.1.67). Catalysed by dihydroxycyclohexadiene carboxylate dehydrogenase: HWQ56_13965.

Name of this pathway: Metabolic pathways - Pseudomonas eucalypticola
KEGG pathway pez01100
